# Biosynthesis of secondary metabolites - Flagellimonas alginilytica (part 2 of 2)
KEGG pathway faj01110
Organism: Flagellimonas alginilytica (Prokaryotes > Bacteria > Bacteroidota > Flagellimonas)
Derived from the reference map by orthology, which does not show that the pathway is active here.
Only part of this genome's gene assignments is listed here.

Further reactions:
L-Glutamine <=> Carbamoyl phosphate. 2 ATP + L-Glutamine + HCO3- + H2O <=> 2 ADP + Orthophosphate + L-Glutamate + Carbamoyl phosphate (R00575, EC 6.3.5.5). Catalysed by carbamoyl-phosphate synthase small subunit: carA (ABTP35_03245).
L-Citrulline <=> N-(L-Arginino)succinate. ATP + L-Citrulline + L-Aspartate <=> AMP + Diphosphate + N-(L-Arginino)succinate (R01954, EC 6.3.4.5). Catalysed by argininosuccinate synthase: ABTP35_04660.
N-(L-Arginino)succinate <=> L-Arginine. N-(L-Arginino)succinate <=> Fumarate + L-Arginine (R01086, EC 4.3.2.1). Catalysed by argininosuccinate lyase: argH (ABTP35_04695).
Indoleglycerol phosphate <=> L-Tryptophan. L-Serine + Indoleglycerol phosphate <=> L-Tryptophan + D-Glyceraldehyde 3-phosphate + H2O (R02722, EC 4.2.1.20). Catalysed by tryptophan synthase alpha chain: trpA.
delta-Carotene <=> alpha-Carotene (R06962, EC 5.5.1.19). Catalysed by lycopene beta-cyclase: ABTP35_07815.
Phenylpyruvate <=> L-Phenylalanine. L-Phenylalanine + 2-Oxoglutarate <=> Phenylpyruvate + L-Glutamate (R00694, EC 2.6.1.1). Catalysed by aspartate aminotransferase: ABTP35_11115.
Acetyl-CoA <=> Malonyl-CoA. ATP + Acetyl-CoA + HCO3- <=> ADP + Orthophosphate + Malonyl-CoA (R00742, EC 6.4.1.2). Catalysed by acetyl-CoA carboxylase, biotin carboxylase subunit: accC (ABTP35_06275); acetyl-CoA carboxylase carboxyl transferase subunit beta: accD (ABTP35_10790); acetyl-CoA carboxylase biotin carboxyl carrier protein: accB (ABTP35_06270).
Acetaldehyde <=> Acetate. Acetaldehyde + NAD+ + H2O <=> Acetate + NADH + H+ (R00710, EC 1.2.1.3). Catalysed by aldehyde dehydrogenase (NAD+): ABTP35_15695.
Acetate <=> Acetyl-CoA. ATP + Acetate + CoA <=> AMP + Diphosphate + Acetyl-CoA (R00235, EC 6.2.1.1). Catalysed by acetyl-CoA synthetase: acs (ABTP35_14500).
cis-beta-D-Glucosyl-2-hydroxycinnamate <=> cis-2-Hydroxycinnamate. cis-beta-D-Glucosyl-2-hydroxycinnamate + H2O <=> cis-2-Hydroxycinnamate + D-Glucose (R04998, EC 3.2.1.21). Catalysed by beta-glucosidase: bglX (ABTP35_01810).
Malonyl-CoA <=> Dodecanoyl-[acyl-carrier protein]. Malonyl-CoA + Acetyl-CoA <=> Dodecanoyl-[acyl-carrier protein] (R11671). Catalysed by 3-oxoacyl-[acyl-carrier protein] reductase: ABTP35_11890.
L-Aspartate <=> Oxaloacetate. L-Aspartate + 2-Oxoglutarate <=> Oxaloacetate + L-Glutamate (R00355, EC 2.6.1.1). Catalysed by aspartate aminotransferase: ABTP35_11115.
Oxaloacetate <=> Phosphoenolpyruvate. ATP + Oxaloacetate <=> ADP + Phosphoenolpyruvate + CO2 (R00341, EC 4.1.1.49). Catalysed by phosphoenolpyruvate carboxykinase (ATP): pckA (ABTP35_05005), pckA (ABTP35_09440).
Pyruvate <=> Acetyl-CoA. Pyruvate + CoA + NAD+ <=> Acetyl-CoA + CO2 + NADH + H+ (R00209, EC 1.2.1.104). Catalysed by pyruvate dehydrogenase E1 component subunit alpha: pdhA (ABTP35_03665); pyruvate dehydrogenase E1 component subunit beta: ABTP35_10350; dihydrolipoyl dehydrogenase: lpdA.
Sinapyl alcohol <=> Syringyl lignin (R03919, EC 1.11.1.21). Catalysed by catalase-peroxidase: katG (ABTP35_05460).
L-Tyrosine <=> 3-(4-Hydroxyphenyl)pyruvate. L-Tyrosine + 2-Oxoglutarate <=> 3-(4-Hydroxyphenyl)pyruvate + L-Glutamate (R00734, EC 2.6.1.1). Catalysed by aspartate aminotransferase: ABTP35_11115.
Coniferyl alcohol <=> Guaiacyl lignin (R02596, EC 1.11.1.21). Catalysed by catalase-peroxidase: katG.
4-Coumaryl alcohol <=> p-Hydroxyphenyl lignin (R04007, EC 1.11.1.21). Catalysed by catalase-peroxidase: katG.
all-trans-Neurosporene <=> beta-Zeacarotene (R04801, EC 5.5.1.19). Catalysed by lycopene beta-cyclase: ABTP35_07815.
Dimethylallyl diphosphate <=> tRNA containing 6-isopentenyladenosine. Dimethylallyl diphosphate + tRNA adenine <=> Diphosphate + tRNA containing 6-isopentenyladenosine (R01122, EC 2.5.1.75). Catalysed by tRNA dimethylallyltransferase: miaA (ABTP35_16680).
2-Oxoglutarate <=> Succinyl-CoA. 2-Oxoglutarate + CoA + NAD+ <=> Succinyl-CoA + CO2 + NADH + H+ (R08549, EC 1.2.1.105). Catalysed by dihydrolipoyl dehydrogenase: lpdA.
L-Glutamate <=> L-Glutamyl 5-phosphate. ATP + L-Glutamate <=> ADP + L-Glutamyl 5-phosphate (R00239, EC 2.7.2.11). Catalysed by glutamate 5-kinase: proB (ABTP35_08620).
N-Acetyl-L-glutamate <=> N-Acetyl-L-glutamate 5-phosphate. ATP + N-Acetyl-L-glutamate <=> ADP + N-Acetyl-L-glutamate 5-phosphate (R02649, EC 2.7.2.8). Catalysed by acetylglutamate kinase: argB (ABTP35_04685).
Uroporphyrinogen I <=> Coproporphyrinogen I. Uroporphyrinogen I <=> Coproporphyrinogen I + 4 CO2 (R04972, EC 4.1.1.37). Catalysed by uroporphyrinogen decarboxylase: hemE.
Heme <=> Heme O. Heme + H2O + trans,trans-Farnesyl diphosphate <=> Heme O + Diphosphate (R07411, EC 2.5.1.141). Catalysed by heme o synthase: cyoE (ABTP35_09980).
3-Phospho-D-glycerate <=> 3-Phospho-D-glyceroyl phosphate. ATP + 3-Phospho-D-glycerate <=> ADP + 3-Phospho-D-glyceroyl phosphate (R01512, EC 2.7.2.3). Catalysed by phosphoglycerate kinase: pgk (ABTP35_06785).
3-Phospho-D-glycerate <=> 3-Phosphonooxypyruvate. 3-Phospho-D-glycerate + NAD+ <=> 3-Phosphonooxypyruvate + NADH + H+ (R01513, EC 1.1.1.95). Catalysed by D-3-phosphoglycerate dehydrogenase / 2-oxoglutarate reductase: ABTP35_15265.
L-Serine <=> Pyruvate. L-Serine <=> Pyruvate + Ammonia (R00220, EC 4.3.1.19). Catalysed by threonine dehydratase: ilvA (ABTP35_16185).
O-Phospho-L-serine <=> 3-Phosphonooxypyruvate. O-Phospho-L-serine + 2-Oxoglutarate <=> 3-Phosphonooxypyruvate + L-Glutamate (R04173, EC 2.6.1.52). Catalysed by phosphoserine aminotransferase: serC (ABTP35_15270).
L-Serine <=> L-Cysteine. L-Serine + Hydrogen sulfide <=> L-Cysteine + H2O (R00891, EC 4.2.1.22). Catalysed by cystathionine beta-synthase: ABTP35_14890.
L-Serine <=> L-Cystathionine. L-Serine + L-Homocysteine <=> L-Cystathionine + H2O (R01290, EC 4.2.1.22). Catalysed by cystathionine beta-synthase: ABTP35_14890.
L-Homocysteine <=> L-Methionine. 5-Methyltetrahydrofolate + L-Homocysteine <=> Tetrahydrofolate + L-Methionine (R00946, EC 2.1.1.13). Catalysed by 5-methyltetrahydrofolate--homocysteine methyltransferase: metH (ABTP35_10460).
2-(2'-Methylthio)ethylmalic acid <=> 3-(2'-Methylthio)ethylmalic acid (R08620, EC 4.2.1.170). Catalysed by 3-isopropylmalate/(R)-2-methylmalate dehydratase large subunit: leuC.
2-Oxo-5-methylthiopentanoic acid <=> Homomethionine. 2-Oxo-5-methylthiopentanoic acid + L-Amino acid <=> Homomethionine + 2-Oxo acid (R08622, EC 2.6.1.-). Catalysed by branched-chain amino acid aminotransferase: ABTP35_02135.
2-Phospho-D-glycerate <=> Phosphoenolpyruvate. 2-Phospho-D-glycerate <=> Phosphoenolpyruvate + H2O (R00658, EC 4.2.1.11). Catalysed by enolase 1/2/3: eno (ABTP35_03240).
2-Phospho-D-glycerate <=> 3-Phospho-D-glycerate (R01518, EC 5.4.2.12). Catalysed by 2,3-bisphosphoglycerate-independent phosphoglycerate mutase: gpmI (ABTP35_10920).
Ammonia <=> L-Glutamine. L-Glutamine + H2O <=> L-Glutamate + Ammonia (R00256, EC 6.3.5.5). Catalysed by carbamoyl-phosphate synthase small subunit: carA.
L-Proline <=> (S)-1-Pyrroline-5-carboxylate. L-Proline + NAD+ <=> (S)-1-Pyrroline-5-carboxylate + NADH + H+ (R01248, EC 1.5.1.2). Catalysed by pyrroline-5-carboxylate reductase: proC (ABTP35_04670), proC (ABTP35_08625).
L-Proline <=> (S)-1-Pyrroline-5-carboxylate. L-Proline + NADP+ <=> (S)-1-Pyrroline-5-carboxylate + NADPH + H+ (R01251, EC 1.5.1.2). Catalysed by pyrroline-5-carboxylate reductase: proC.
ATP + Glycerol <=> ADP + sn-Glycerol 3-phosphate (R00847, EC 2.7.1.30). Catalysed by glycerol kinase: glpK (ABTP35_04770).
Links D-Glyceraldehyde and D-Glycerate. D-Glyceraldehyde + NAD+ + H2O <=> D-Glycerate + NADH + H+ (R01752, EC 1.2.1.3). Catalysed by aldehyde dehydrogenase (NAD+): ABTP35_15695.
1,2-Diacyl-sn-glycerol <=> Phosphatidate. ATP + 1,2-Diacyl-sn-glycerol <=> ADP + Phosphatidate (R02240, EC 2.7.1.107). Catalysed by diacylglycerol kinase (ATP): ABTP35_16325.
L-Ornithine <=> L-Glutamate 5-semialdehyde. L-Ornithine + 2-Oxoglutarate <=> L-Glutamate 5-semialdehyde + L-Glutamate (R00667, EC 2.6.1.13). Catalysed by ornithine--oxo-acid transaminase: rocD (ABTP35_12115).
N-Acetyl-L-glutamate 5-semialdehyde <=> N-Acetyl-L-glutamate 5-phosphate. N-Acetyl-L-glutamate 5-semialdehyde + Orthophosphate + NADP+ <=> N-Acetyl-L-glutamate 5-phosphate + NADPH + H+ (R03443, EC 1.2.1.38). Catalysed by N-acetyl-gamma-glutamyl-phosphate reductase: argC (ABTP35_04665).
sn-Glycerol 3-phosphate <=> Glycerone phosphate. sn-Glycerol 3-phosphate + NAD+ <=> Glycerone phosphate + NADH + H+ (R00842, EC 1.1.1.94). Catalysed by glycerol-3-phosphate dehydrogenase (NAD(P)+): ABTP35_05670.
sn-Glycerol 3-phosphate <=> Glycerone phosphate. sn-Glycerol 3-phosphate + NADP+ <=> Glycerone phosphate + NADPH + H+ (R00844, EC 1.1.1.94). Catalysed by glycerol-3-phosphate dehydrogenase (NAD(P)+): ABTP35_05670.
D-Ribulose 5-phosphate <=> D-Xylulose 5-phosphate (R01529, EC 5.1.3.1). Catalysed by ribulose-phosphate 3-epimerase: rpe (ABTP35_10765).
D-Fructose 1,6-bisphosphate <=> Glycerone phosphate + D-Glyceraldehyde 3-phosphate (R01068, EC 4.1.2.13). Catalysed by fructose-bisphosphate aldolase, class II: fbaA (ABTP35_10795).
D-Glyceraldehyde 3-phosphate <=> Glycerone phosphate (R01015, EC 5.3.1.1). Catalysed by triosephosphate isomerase (TIM): tpiA (ABTP35_02660).
D-Glyceraldehyde 3-phosphate + D-Fructose 6-phosphate <=> D-Erythrose 4-phosphate + D-Xylulose 5-phosphate. D-Fructose 6-phosphate + D-Glyceraldehyde 3-phosphate <=> D-Erythrose 4-phosphate + D-Xylulose 5-phosphate (R01067, EC 2.2.1.1). Catalysed by transketolase: ABTP35_11970, ABTP35_11975.
D-Glyceraldehyde 3-phosphate + Sedoheptulose 7-phosphate <=> D-Xylulose 5-phosphate + D-Ribose 5-phosphate. Sedoheptulose 7-phosphate + D-Glyceraldehyde 3-phosphate <=> D-Ribose 5-phosphate + D-Xylulose 5-phosphate (R01641, EC 2.2.1.1). Catalysed by transketolase: ABTP35_11970, ABTP35_11975.
D-Ribose 5-phosphate <=> 5-Phospho-alpha-D-ribose 1-diphosphate. ATP + D-Ribose 5-phosphate <=> AMP + 5-Phospho-alpha-D-ribose 1-diphosphate (R01049, EC 2.7.6.1). Catalysed by ribose-phosphate pyrophosphokinase: ABTP35_08440.
D-Glyceraldehyde 3-phosphate + Sedoheptulose 7-phosphate <=> D-Erythrose 4-phosphate + D-Fructose 6-phosphate. Sedoheptulose 7-phosphate + D-Glyceraldehyde 3-phosphate <=> D-Erythrose 4-phosphate + D-Fructose 6-phosphate (R08575, EC 2.2.1.2). Catalysed by transaldolase: fsa (ABTP35_16550).
D-Fructose 6-phosphate <=> D-Fructose 1,6-bisphosphate. D-Fructose 1,6-bisphosphate + H2O <=> D-Fructose 6-phosphate + Orthophosphate (R00762, EC 3.1.3.11). Catalysed by fructose-1,6-bisphosphatase I: fbp (ABTP35_08330).
2-Oxoadipate <=> Glutaryl-CoA. 2-Oxoadipate + CoA + NAD+ <=> Glutaryl-CoA + CO2 + NADH + H+ (R01933, EC 1.2.1.-). Catalysed by dihydrolipoyl dehydrogenase: lpdA.
Indole <=> L-Tryptophan. L-Serine + Indole <=> L-Tryptophan + H2O (R00674, EC 4.2.1.20). Catalysed by tryptophan synthase alpha chain: trpA.
(S)-Malate <=> Fumarate. (S)-Malate <=> Fumarate + H2O (R01082, EC 4.2.1.2). Catalysed by fumarate hydratase, class II: fumC (ABTP35_14840).
D-Glucose 1-phosphate <=> alpha-D-Glucose 6-phosphate (R00959, EC 5.4.2.2). Catalysed by phosphoglucomutase: ABTP35_00310.
alpha-D-Glucose 6-phosphate <=> beta-D-Glucose 6-phosphate (R02739, EC 5.3.1.9). Catalysed by glucose-6-phosphate isomerase: pgi (ABTP35_05510).
beta-D-Glucose 6-phosphate <=> D-Glucono-1,5-lactone 6-phosphate. beta-D-Glucose 6-phosphate + NADP+ <=> D-Glucono-1,5-lactone 6-phosphate + NADPH + H+ (R02736, EC 1.1.1.363, 1.1.1.49). Catalysed by glucose-6-phosphate 1-dehydrogenase: zwf (ABTP35_11530).
D-Glucono-1,5-lactone 6-phosphate <=> 6-Phospho-D-gluconate. D-Glucono-1,5-lactone 6-phosphate + H2O <=> 6-Phospho-D-gluconate (R02035, EC 3.1.1.31). Catalysed by 6-phosphogluconolactonase: pgl (ABTP35_11535).
6-Phospho-D-gluconate <=> D-Ribulose 5-phosphate. 6-Phospho-D-gluconate + NADP+ <=> D-Ribulose 5-phosphate + CO2 + NADPH + H+ (R01528, EC 1.1.1.44). Catalysed by 6-phosphogluconate dehydrogenase: gndA (ABTP35_11525).
6-Phospho-D-gluconate <=> D-Ribulose 5-phosphate. 6-Phospho-D-gluconate + NAD+ <=> D-Ribulose 5-phosphate + CO2 + NADH + H+ (R10221, EC 1.1.1.343). Catalysed by 6-phosphogluconate dehydrogenase: gndA.
beta-D-Glucose 6-phosphate <=> D-Glucono-1,5-lactone 6-phosphate. beta-D-Glucose 6-phosphate + NAD+ <=> D-Glucono-1,5-lactone 6-phosphate + NADH + H+ (R10907, EC 1.1.1.363). Catalysed by glucose-6-phosphate 1-dehydrogenase: zwf.
alpha-D-Glucose 6-phosphate <=> beta-D-Fructose 6-phosphate (R02740, EC 5.3.1.9). Catalysed by glucose-6-phosphate isomerase: pgi.
alpha-D-Glucose 6-phosphate <=> D-Fructose 6-phosphate (R13199, EC 5.3.1.9). Catalysed by glucose-6-phosphate isomerase: pgi.
D-Glucose 1-phosphate <=> D-Glucose 6-phosphate (R08639, EC 5.4.2.2). Catalysed by phosphoglucomutase: ABTP35_00310.
D-Glucose 6-phosphate <=> D-Glucose. ATP + D-Glucose <=> ADP + D-Glucose 6-phosphate (R00299, EC 2.7.1.2). Catalysed by glucokinase: ABTP35_13830.
D-Glucose 6-phosphate <=> D-Fructose 6-phosphate (R00771, EC 5.3.1.9). Catalysed by glucose-6-phosphate isomerase: pgi.
Succinate <=> Succinyl-CoA. ATP + Succinate + CoA <=> ADP + Orthophosphate + Succinyl-CoA (R00405, EC 6.2.1.5). Catalysed by succinyl-CoA synthetase alpha subunit: sucD (ABTP35_15415); succinyl-CoA synthetase beta subunit: sucC (ABTP35_01925).
L-Threonine <=> 2-Oxobutanoate. L-Threonine <=> 2-Oxobutanoate + Ammonia (R00996, EC 4.3.1.19). Catalysed by threonine dehydratase: ilvA.
Penicillin <=> 6-Aminopenicillanate. Penicillin + H2O <=> Carboxylate + 6-Aminopenicillanate (R02170, EC 3.5.1.11). Catalysed by penicillin G amidase: ABTP35_16255.
Fe-coproporphyrin III <=> Coproporphyrin III. Fe-coproporphyrin III + 2 H+ <=> Coproporphyrin III + Fe2+ (R11329, EC 4.99.1.9). Catalysed by protoporphyrin/coproporphyrin ferrochelatase: hemH.
Aminofructose 6-phosphate <=> Iminoerythrose 4-phosphate. Aminofructose 6-phosphate + D-Ribose 5-phosphate <=> Iminoerythrose 4-phosphate + Sedoheptulose 7-phosphate (R06590, EC 2.2.1.1). Catalysed by transketolase: ABTP35_11970, ABTP35_11975.
AMP <=> ADP. ATP + AMP <=> 2 ADP (R00127, EC 2.7.4.3). Catalysed by adenylate kinase: ABTP35_03545.
IMP <=> 1-(5'-Phosphoribosyl)-5-formamido-4-imidazolecarboxamide. IMP + H2O <=> 1-(5'-Phosphoribosyl)-5-formamido-4-imidazolecarboxamide (R01127, EC 3.5.4.10). Catalysed by phosphoribosylaminoimidazolecarboxamide formyltransferase / IMP cyclohydrolase: purH (ABTP35_04395).
Xanthosine 5'-phosphate <=> Xanthosine. Xanthosine 5'-phosphate + H2O <=> Xanthosine + Orthophosphate (R02719, EC 3.1.3.5). Catalysed by 5'/3'-nucleotidase: surE (ABTP35_04435).
Xanthosine <=> Xanthine. Xanthosine + Orthophosphate <=> Xanthine + alpha-D-Ribose 1-phosphate (R02297, EC 2.4.2.1). Catalysed by purine-nucleoside phosphorylase: deoD (ABTP35_11905).
Sulfate <=> Adenylyl sulfate. ATP + Sulfate <=> Diphosphate + Adenylyl sulfate (R00529, EC 2.7.7.4). Catalysed by sulfate adenylyltransferase subunit 1: cysN (ABTP35_06875); sulfate adenylyltransferase subunit 2: cysD (ABTP35_06870).
L-Asparagine <=> L-Aspartate. ATP + L-Aspartate + L-Glutamine + H2O <=> AMP + Diphosphate + L-Asparagine + L-Glutamate (R00578, EC 6.3.5.4). Catalysed by asparagine synthase (glutamine-hydrolysing): asnB (ABTP35_02855), asnB (ABTP35_14295).
Ethanol <=> Acetaldehyde. Ethanol + NADP+ <=> Acetaldehyde + NADPH + H+ (R00746, EC 1.1.1.2). Catalysed by alcohol dehydrogenase (NADP+): ABTP35_13425.
5-Phosphoribosylamine <=> 5-Phospho-alpha-D-ribose 1-diphosphate. 5-Phosphoribosylamine + Diphosphate + L-Glutamate <=> L-Glutamine + 5-Phospho-alpha-D-ribose 1-diphosphate + H2O (R01072, EC 2.4.2.14). Catalysed by amidophosphoribosyltransferase: ABTP35_05955.
L-Leucine <=> 4-Methyl-2-oxopentanoate. L-Leucine + 2-Oxoglutarate <=> 4-Methyl-2-oxopentanoate + L-Glutamate (R01090, EC 2.6.1.42). Catalysed by branched-chain amino acid aminotransferase: ABTP35_02135.
beta-D-Glucose <=> beta-D-Glucose 6-phosphate. ATP + beta-D-Glucose <=> ADP + beta-D-Glucose 6-phosphate (R01600, EC 2.7.1.2). Catalysed by glucokinase: ABTP35_13830.
beta-D-Glucose <=> beta-D-Glucose 6-phosphate. Polyphosphate + beta-D-Glucose <=> Polyphosphate + beta-D-Glucose 6-phosphate (R02187, EC 2.7.1.63). Catalysed by polyphosphate glucokinase: ppgK (ABTP35_02900), ppgK (ABTP35_08475).
Apo-[acyl-carrier protein] <=> Acyl-carrier protein. CoA + Apo-[acyl-carrier protein] <=> Adenosine 3',5'-bisphosphate + Acyl-carrier protein (R01625, EC 2.7.8.7). Catalysed by holo-[acyl-carrier protein] synthase: acpS (ABTP35_15730).
alpha-D-Glucose <=> alpha-D-Glucose 6-phosphate. ATP + alpha-D-Glucose <=> ADP + alpha-D-Glucose 6-phosphate (R01786, EC 2.7.1.2). Catalysed by glucokinase: ABTP35_13830.
alpha-D-Glucose <=> alpha-D-Glucose 6-phosphate. Polyphosphate + alpha-D-Glucose <=> Polyphosphate + alpha-D-Glucose 6-phosphate (R02189, EC 2.7.1.63). Catalysed by polyphosphate glucokinase: ppgK.
Prunasin <=> Mandelonitrile. Prunasin + H2O <=> Mandelonitrile + D-Glucose (R02558, EC 3.2.1.21). Catalysed by beta-glucosidase: bglX.
Prunasin <=> Amygdalin. Prunasin + D-Glucose <=> Amygdalin + H2O (R02985, EC 3.2.1.21). Catalysed by beta-glucosidase: bglX.
5-Phosphoribosylamine <=> 5'-Phosphoribosylglycinamide. ATP + 5-Phosphoribosylamine + Glycine <=> ADP + Orthophosphate + 5'-Phosphoribosylglycinamide (R04144, EC 6.3.4.13). Catalysed by phosphoribosylamine---glycine ligase: purD (ABTP35_06945).
5'-Phosphoribosyl-N-formylglycinamide <=> 2-(Formamido)-N1-(5'-phosphoribosyl)acetamidine. ATP + 5'-Phosphoribosyl-N-formylglycinamide + L-Glutamine + H2O <=> ADP + Orthophosphate + 2-(Formamido)-N1-(5'-phosphoribosyl)acetamidine + L-Glutamate (R04463, EC 6.3.5.3). Catalysed by phosphoribosylformylglycinamidine synthase: purL (ABTP35_00385).
1-(5'-Phosphoribosyl)-5-amino-4-(N-succinocarboxamide)-imidazole <=> 1-(5'-Phosphoribosyl)-5-amino-4-imidazolecarboxamide. 1-(5'-Phosphoribosyl)-5-amino-4-(N-succinocarboxamide)-imidazole <=> Fumarate + 1-(5'-Phosphoribosyl)-5-amino-4-imidazolecarboxamide (R04559, EC 4.3.2.2). Catalysed by adenylosuccinate lyase: purB (ABTP35_11605).
1-(5'-Phosphoribosyl)-5-amino-4-imidazolecarboxamide <=> 1-(5'-Phosphoribosyl)-5-formamido-4-imidazolecarboxamide. 10-Formyltetrahydrofolate + 1-(5'-Phosphoribosyl)-5-amino-4-imidazolecarboxamide <=> Tetrahydrofolate + 1-(5'-Phosphoribosyl)-5-formamido-4-imidazolecarboxamide (R04560, EC 2.1.2.3). Catalysed by phosphoribosylaminoimidazolecarboxamide formyltransferase / IMP cyclohydrolase: purH.
Sucrose <=> D-Fructose. Sucrose + H2O <=> D-Fructose + D-Glucose (R00801, EC 3.2.1.20). Catalysed by alpha-glucosidase: ABTP35_12345.
Enzyme N6-(dihydrolipoyl)lysine + NAD+ <=> Enzyme N6-(lipoyl)lysine + NADH + H+ (R07618, EC 1.8.1.4). Catalysed by dihydrolipoyl dehydrogenase: lpdA.

Modules complete in this genome:
Lysine biosynthesis, DAP aminotransferase pathway, aspartate => lysine (M00527)
Valine/isoleucine biosynthesis, pyruvate => valine / 2-oxobutanoate => isoleucine (M00019)
Tryptophan biosynthesis, chorismate => tryptophan (M00023)
Histidine biosynthesis, PRPP => histidine (M00026)
Glyoxylate cycle (M00012)
Heme biosynthesis, plants and bacteria, glutamate => heme (M00121)
Leucine biosynthesis, 2-oxoisovalerate => 2-oxoisocaproate (M00432)
Zeaxanthin biosynthesis, lycopene => beta-carotene => zeaxanthin (M01045)
